KBase model GCF_001955715.1: Glycerolipid metabolism
Organism: Rhodoferax saidenbachensis
3 reactions and 10 genes.
The model file names no subsystems; reactions are grouped by the subsystem or pathway that their identifiers have in BiGG, VMH, KEGG or MetaCyc, so a group may be only a fragment of its pathway.

reaction | equation | compartment | EC | gene rule | PMID
rxn00615_c0: ATP:glycerol 3-phosphotransferase | ATP + Glycerol <-> ADP + H+ + Glycerol-3-phosphate | cytosol | 2.7.1.30 | RS694_RS18380 | -
rxn00763_c0: Glycerol:NAD+ oxidoreductase | NAD + Glycerol <-> NADH + H+ + D-Glyceraldehyde | cytosol | 1.1.1.-, 1.1.1.1, 1.1.1.21 | RS694_RS02955 and RS694_RS10770 and RS694_RS15405 and RS694_RS06075 and RS694_RS10575 | -
rxn01286_c0: D-Glyceraldehyde:NAD+ oxidoreductase | H2O + NAD + D-Glyceraldehyde -> NADH + 2 H+ + Glycerate | cytosol | 1.2.1.3 | RS694_RS08970 and RS694_RS18955 and RS694_RS00240 and RS694_RS16635 | -